Cardiolipin Biosynthesis CL(19:0/17:0/19:0/17:0) (SMP0672544)

Organism: Escherichia coli K-12
Category: Metabolite Pathway / Metabolic

Summary
Phospholipids are membrane components in E. coli. The major phospholipids of E. coli are phosphatidylethanolamine, phosphatidylglycerol, and cardiolipin. All phospholipids contain sn-glycerol-3-phosphate esterified with fatty acids at the sn-1 and sn-2 positions. The reaction starts from a glycerone phosphate (dihydroxyacetone phosphate) produced in glycolysis. The glycerone phosphate is transformed into an sn-glycerol 3-phosphate (glycerol 3 phosphate) by NADPH-driven glycerol-3-phosphate dehydrogenase. sn-Glycerol 3-phosphate is transformed to a 1-acyl-sn-glycerol 3-phosphate (lysophosphatidic acid). This can be achieved by an sn-glycerol-3-phosphate acyltransferase that interacts either with a long-chain acyl-CoA or with an acyl-[acp]. The 1-acyl-sn-glycerol 3-phosphate is transformed into a 1,2-diacyl-sn-glycerol 3-phosphate (phosphatidic acid) through a 1-acylglycerol-3-phosphate O-acyltransferase. This compound is then converted into a CPD-diacylglycerol through a CTP phosphatidate cytididyltransferase. CPD-diacylglycerol can be transformed either into an L-1-phosphatidylserine or an L-1-phosphatidylglycerol-phosphate through a phosphatidylserine synthase or a phosphatidylglycerophosphate synthase, respectively. The L-1-phosphatidylserine transforms into L-1-phosphatidylethanolamine through a phosphatidylserine decarboxylase. On the other hand, L-1-phosphatidylglycerol-phosphate gets transformed into an L-1-phosphatidyl-glycerol through a phosphatidylglycerophosphatase. These 2 products combine to produce a cardiolipin and an ethanolamine. The L-1 phosphatidyl-glycerol can also interact with cardiolipin synthase resulting in a glycerol and a cardiolipin.

References
PMID 8041620, PMID 9278503, PMID 16738553, PMID 10074094, PMID 6251087, PMID 6997313, PMID 1557036, PMID 2995358, PMID 2002065, PMID 9205837, PMID 3042771, PMID 7610040, PMID 3003065, PMID 8195097, PMID 9097040, PMID 2846511, PMID 8940025